beta-Alanine Metabolism (SMP0437244, PW452685)

Organism: Bacteroides sp. 2_2_4
Category: Metabolite Pathway / Metabolic
Propagated by homology from SMP0000915

Description:
Beta-Alanine metabolism starts as a product of aspartate metabolism. Aspartate is decarboxylated by aspartate 1-decarboxylase, releasing carbon dioxide and beta-alanine. Beta-Alanine is then metabolized through a pantothenate synthease resulting in pantothenic acid. Pantothenic acid then undergoes phosphorylation through an ATP-driven pantothenate kinase, resulting in D-4-phosphopantothenate. Pantothenate, vitamin B5, is a precursor for synthesis of 4'-phosphopantetheine moiety of coenzyme A and acyl carrier protein. Plants and microorganisms can synthesize pantothenate de novo, but animals must obtain it from diet. Enzymes of beta-alanine metabolism are targets for anti-microbial drugs.